Cardiolipin Biosynthesis CL(15:0/16:0/i-18:0/24:0) (SMP0204864)

Organism: Homo sapiens
Category: Metabolite Pathway / Metabolic

Summary
Cardiolipin (CL) is an important component of the inner mitochondrial membrane where it constitutes about 20% of the total lipid composition. It is essential for the optimal function of numerous enzymes that are involved in mitochondrial energy metabolism (Wikipedia). Cardiolipin biosynthesis occurs mainly in the mitochondria, but there also exists an alternative synthesis route for CDP-diacylglycerol that takes place in the endoplasmic reticulum. This second route may supplement this pathway. All membrane-localized enzymes are coloured dark green in the image. First, dihydroxyacetone phosphate (or glycerone phosphate) from glycolysis is used by the cytosolic enzyme glycerol-3-phosphate dehydrogenase [NAD(+)] to synthesize sn-glycerol 3-phosphate. Second, the mitochondrial outer membrane enzyme glycerol-3-phosphate acyltransferase esterifies an acyl-group to the sn-1 position of sn-glycerol 3-phosphate to form 1-acyl-sn-glycerol 3-phosphate (lysophosphatidic acid or LPA). Third, the enzyme 1-acyl-sn-glycerol-3-phosphate acyltransferase converts LPA into phosphatidic acid (PA or 1,2-diacyl-sn-glycerol 3-phosphate) by esterifying an acyl-group to the sn-2 position of the glycerol backbone. PA is then transferred to the inner mitochondrial membrane to continue cardiolipin synthesis. Fourth, magnesium-dependent phosphatidate cytidylyltransferase catalyzes the conversion of PA into CDP-diacylglycerol. Fifth, CDP-diacylglycerol--glycerol-3-phosphate 3-phosphatidyltransferase synthesizes phosphatidylglycerophosphate (PGP). Sixth, phosphatidylglycerophosphatase and protein-tyrosine phosphatase dephosphorylates PGP to form phosphatidylglycerol (PG). Last, cardiolipin synthase catalyzes the synthesis of cardiolipin by transferring a phosphatidyl group from a second CDP-diacylglycerol to PG. It requires a divalent metal cation cofactor.

References
PMID 16678169, PMID 21173190, PMID 22409430, PMID 18238778, PMID 24549054, PMID 7772607, PMID 14702039, PMID 17974005